One subsystem of Streptococcus pyogenes M1 GAS SEED model (ModelSEED/ProjectNotebooks), a genome-scale metabolic model of Streptococcus pyogenes M1 GAS: 5 reactions and 5 genes.

- NAD + Phosphate + Glyceraldehyde3-phosphate <-> NADH + 1,3-Bisphospho-D-glycerate in the cytosol. D-Glyceraldehyde-3-phosphate:NAD+ oxidoreductase(phosphorylating) (EC 1.2.1.12), encoded by peg.204.
- ATP + H+ + 3-Phosphoglycerate <-> ADP + 1,3-Bisphospho-D-glycerate in the cytosol. ATP:3-phospho-D-glycerate 1-phosphotransferase (EC 2.7.2.3), encoded by peg.1450.
- 2-Phospho-D-glycerate <-> 3-Phosphoglycerate in the cytosol. 2-Phospho-D-glycerate 2,3-phosphomutase (EC 5.4.2.1), encoded by peg.1094.
- H2O + NADP + Glyceraldehyde3-phosphate <-> NADPH + 2 H+ + 3-Phosphoglycerate in the cytosol. D-glyceraldehyde 3-phosphate:NADP+ oxidoreductase (EC 1.2.1.9), encoded by peg.1054.
- 2-Phospho-D-glycerate <-> H2O + Phosphoenolpyruvate in the cytosol. 2-Phospho-D-glycerate hydro-lyase (EC 4.2.1.11), encoded by peg.536.

Subsystem: Glycolysis and Gluconeogenesis